A KEGG organism pathway
Organism: Streptococcus thermophilus LMD-9 (Prokaryotes > Bacteria > Bacilli > Streptococcus)
Derived from the reference map by orthology, which does not show that the pathway is active here.

Reaction sequence 1:
(1) UDP => dUDP. dUDP + Thioredoxin disulfide + H2O <=> Thioredoxin + UDP (R02018, EC 1.17.4.1). Catalysed by ribonucleoside-diphosphate reductase alpha chain: STER_1248; ribonucleoside-diphosphate reductase beta chain: STER_1249.
(2) dUDP <=> dUTP. ATP + dUDP <=> ADP + dUTP (R02331, EC 2.7.4.6). Catalysed by nucleoside-diphosphate kinase: STER_0929.
(3) dUTP => dUMP. dUTP + H2O <=> dUMP + Diphosphate (R02100, EC 3.6.1.23). Catalysed by dUTP diphosphatase: STER_1804.
(4) dUMP => dTMP. dUMP + 5,10-Methylenetetrahydrofolate <=> Dihydrofolate + dTMP (R02101, EC 2.1.1.45). Catalysed by thymidylate synthase: STER_0622.
(5) dTMP => dTDP. ATP + dTMP <=> ADP + dTDP (R02094, EC 2.7.4.9). Catalysed by dTMP kinase: STER_0526.
(6) dTDP <=> dTTP. ATP + dTDP <=> ADP + dTTP (R02093, EC 2.7.4.6). Catalysed by nucleoside-diphosphate kinase: STER_0929.

Reaction sequence 2:
(1) UMP <=> UDP. ATP + UMP <=> ADP + UDP (R00158, EC 2.7.4.22). Catalysed by uridylate kinase: STER_0474.
(2) UDP <=> UTP. ATP + UDP <=> ADP + UTP (R00156, EC 2.7.4.6). Catalysed by nucleoside-diphosphate kinase: STER_0929.
(3) UTP => CTP. ATP + UTP + Ammonia <=> ADP + Orthophosphate + CTP (R00571, EC 6.3.4.2). Catalysed by CTP synthase: STER_0193. Alternatively: ATP + UTP + L-Glutamine + H2O <=> ADP + Orthophosphate + CTP + L-Glutamate (R00573, EC 6.3.4.2). Catalysed by CTP synthase: STER_0193.
(4) CTP <=> CDP. ATP + CDP <=> ADP + CTP (R00570, EC 2.7.4.6). Catalysed by nucleoside-diphosphate kinase: STER_0929.

Reaction sequence 3:
(1) ADP => dADP. dADP + Thioredoxin disulfide + H2O <=> Thioredoxin + ADP (R02017, EC 1.17.4.1). Catalysed by ribonucleoside-diphosphate reductase alpha chain: STER_1248; ribonucleoside-diphosphate reductase beta chain: STER_1249.
(2) dADP => dATP. ATP + dADP <=> ADP + dATP (R01137, EC 2.7.4.6). Catalysed by nucleoside-diphosphate kinase: STER_0929.
(3) New starting compound: GDP => dGDP. dGDP + Thioredoxin disulfide + H2O <=> GDP + Thioredoxin (R02019, EC 1.17.4.1). Catalysed by ribonucleoside-diphosphate reductase alpha chain: STER_1248; ribonucleoside-diphosphate reductase beta chain: STER_1249.
(4) dGDP => dGTP. ATP + dGDP <=> ADP + dGTP (R01857, EC 2.7.4.6). Catalysed by nucleoside-diphosphate kinase: STER_0929.
(5) New starting compound: CDP => dCDP. dCDP + Thioredoxin disulfide + H2O <=> Thioredoxin + CDP (R02024, EC 1.17.4.1). Catalysed by ribonucleoside-diphosphate reductase alpha chain: STER_1248; ribonucleoside-diphosphate reductase beta chain: STER_1249.
(6) dCDP <=> dCTP. ATP + dCDP <=> ADP + dCTP (R02326, EC 2.7.4.6). Catalysed by nucleoside-diphosphate kinase: STER_0929.
(7) New starting compound: UDP => dUDP. Reaction R02018 (STER_1248, STER_1249), as in step 1 of reaction sequence 1.
(8) dUDP <=> dUTP. Reaction R02331 (STER_0929), as in step 2 of reaction sequence 1.

Reaction sequence 4:
(1) L-Glutamine => Carbamoyl phosphate. 2 ATP + L-Glutamine + HCO3- + H2O <=> 2 ADP + Orthophosphate + L-Glutamate + Carbamoyl phosphate (R00575, EC 6.3.5.5). Catalysed by carbamoyl-phosphate synthase large subunit: STER_0559; carbamoyl-phosphate synthase small subunit: STER_0558.
(2) Carbamoyl phosphate => N-Carbamoyl-L-aspartate. Carbamoyl phosphate + L-Aspartate <=> Orthophosphate + N-Carbamoyl-L-aspartate (R01397, EC 2.1.3.2). Catalysed by aspartate carbamoyltransferase catalytic subunit: STER_0557.
(3) N-Carbamoyl-L-aspartate <=> (S)-Dihydroorotate. (S)-Dihydroorotate + H2O <=> N-Carbamoyl-L-aspartate (R01993, EC 3.5.2.3). Catalysed by dihydroorotase: STER_1040.
(4) (S)-Dihydroorotate <=> Orotate. (S)-Dihydroorotate + Fumarate <=> Orotate + Succinate (R01867, EC 1.3.98.1). Catalysed by dihydroorotate dehydrogenase (fumarate): STER_1173. Alternatively: (S)-Dihydroorotate + NAD+ <=> Orotate + H+ + NADH (R01869, EC 1.3.1.14). Catalysed by dihydroorotate dehydrogenase electron transfer subunit: STER_0968; dihydroorotate dehydrogenase (NAD+) catalytic subunit: STER_0969.
(5) Orotate + 5-Phospho-alpha-D-ribose 1-diphosphate <=> Orotidine 5'-phosphate. Orotidine 5'-phosphate + Diphosphate <=> Orotate + 5-Phospho-alpha-D-ribose 1-diphosphate (R01870, EC 2.4.2.10). Catalysed by orotate phosphoribosyltransferase: STER_0981.
(6) Orotidine 5'-phosphate => UMP. Orotidine 5'-phosphate <=> UMP + CO2 (R00965, EC 4.1.1.23). Catalysed by orotidine-5'-phosphate decarboxylase: STER_0980.

Further reactions:
- Uracil => UMP. UMP + Diphosphate <=> Uracil + 5-Phospho-alpha-D-ribose 1-diphosphate (R00966, EC 2.4.2.9). Catalysed by uracil phosphoribosyltransferase: STER_0394; pyrimidine operon attenuation protein / uracil phosphoribosyltransferase: STER_0555.
- UMP => Uridine. UMP + H2O <=> Uridine + Orthophosphate (R00963, EC 3.1.3.-). Catalysed by pyrimidine 5'-nucleotidase: STER_1281.
- Uridine => UMP. ATP + Uridine <=> ADP + UMP (R00964, EC 2.7.1.48). Catalysed by uridine kinase: STER_1238.
- Uridine => UMP. UTP + Uridine <=> UDP + UMP (R00967). Catalysed by uridine kinase: STER_1238.
- Uridine => UMP. GTP + Uridine <=> GDP + UMP (R00968, EC 2.7.1.48). Catalysed by uridine kinase: STER_1238.
- Uridine => UMP. ITP + Uridine <=> IDP + UMP (R00970). Catalysed by uridine kinase: STER_1238.
- Uridine => UMP. dGTP + Uridine <=> dGDP + UMP (R01880). Catalysed by uridine kinase: STER_1238.
- Uridine => UMP. dTTP + Uridine <=> dTDP + UMP (R02097). Catalysed by uridine kinase: STER_1238.
- Uridine => UMP. dCTP + Uridine <=> dCDP + UMP (R02327). Catalysed by uridine kinase: STER_1238.
- Uridine => UMP. dUTP + Uridine <=> dUDP + UMP (R02332). Catalysed by uridine kinase: STER_1238.
- dUMP => dUDP. ATP + dUMP <=> ADP + dUDP (R02098, EC 2.7.4.9). Catalysed by dTMP kinase: STER_0526.
- dUMP => Deoxyuridine. dUMP + H2O <=> Deoxyuridine + Orthophosphate (R02102, EC 3.1.3.-). Catalysed by pyrimidine 5'-nucleotidase: STER_1281.
- Deoxyuridine => dUMP. ATP + Deoxyuridine <=> ADP + dUMP (R02099, EC 2.7.1.21). Catalysed by thymidine kinase: STER_0792.
- dTMP => Thymidine. dTMP + H2O <=> Thymidine + Orthophosphate (R01569, EC 3.1.3.-). Catalysed by pyrimidine 5'-nucleotidase: STER_1281.
- Thymidine => dTMP. ATP + Thymidine <=> ADP + dTMP (R01567, EC 2.7.1.21). Catalysed by thymidine kinase: STER_0792.
- UTP => dUTP. UTP + Formate <=> dUTP + CO2 + H2O (R11635, EC 1.1.98.6). Catalysed by ribonucleoside-triphosphate reductase (formate): STER_1942.
- Cytidine => CMP. ATP + Cytidine <=> ADP + CMP (R00513, EC 2.7.1.48). Catalysed by uridine kinase: STER_1238.
- CMP => Cytidine. CMP + H2O <=> Cytidine + Orthophosphate (R00511, EC 3.1.3.-). Catalysed by pyrimidine 5'-nucleotidase: STER_1281.
- Cytidine => CMP. UTP + Cytidine <=> UDP + CMP (R00516). Catalysed by uridine kinase: STER_1238.
- CMP <=> CDP. ATP + CMP <=> ADP + CDP (R00512, EC 2.7.4.25). Catalysed by CMP/dCMP kinase: STER_1090.
- dCMP => dUMP. dCMP + H2O <=> dUMP + Ammonia (R01663, EC 3.5.4.12). Catalysed by dCMP deaminase: STER_1716.
- dCMP => Deoxycytidine. dCMP + H2O <=> Deoxycytidine + Orthophosphate (R01664, EC 3.1.3.-). Catalysed by pyrimidine 5'-nucleotidase: STER_1281.
- dCMP <=> dCDP. ATP + dCMP <=> ADP + dCDP (R01665, EC 2.7.4.25). Catalysed by CMP/dCMP kinase: STER_1090.
- 2'-Deoxy-5-hydroxymethylcytidine-5'-diphosphate => 2'-Deoxy-5-hydroxymethylcytidine-5'-triphosphate. 2'-Deoxy-5-hydroxymethylcytidine-5'-diphosphate + ATP <=> 2'-Deoxy-5-hydroxymethylcytidine-5'-triphosphate + ADP (R00139, EC 2.7.4.6). Catalysed by nucleoside-diphosphate kinase: STER_0929.
- Deoxycytidine => Deoxyuridine. Deoxycytidine + H2O <=> Deoxyuridine + Ammonia (R02485, EC 3.5.4.5). Catalysed by cytidine deaminase: STER_0855.
- Cytidine => CMP. GTP + Cytidine <=> GDP + CMP (R00517, EC 2.7.1.48). Catalysed by uridine kinase: STER_1238.
- Cytidine => CMP. dATP + Cytidine <=> dADP + CMP (R01548). Catalysed by uridine kinase: STER_1238.
- Cytidine => Uridine. Cytidine + H2O <=> Uridine + Ammonia (R01878, EC 3.5.4.5). Catalysed by cytidine deaminase: STER_0855.
- Cytidine => CMP. dGTP + Cytidine <=> dGDP + CMP (R02091). Catalysed by uridine kinase: STER_1238.
- Cytidine => CMP. dCTP + Cytidine <=> dCDP + CMP (R02371). Catalysed by uridine kinase: STER_1238.
- Cytidine => CMP. dUTP + Cytidine <=> dUDP + CMP (R02372). Catalysed by uridine kinase: STER_1238.
- CTP => dCTP. CTP + Formate <=> dCTP + CO2 + H2O (R11636, EC 1.1.98.6). Catalysed by ribonucleoside-triphosphate reductase (formate): STER_1942.
- 2',3'-Cyclic UMP => 3'-UMP. 2',3'-Cyclic UMP + H2O <=> 3'-UMP (R03538, EC 3.1.4.16). Catalysed by 2',3'-cyclic-nucleotide 2'-phosphodiesterase / 3'-nucleotidase: STER_0198.
- 3'-UMP => Uridine. 3'-UMP + H2O <=> Uridine + Orthophosphate (R01877, EC 3.1.3.6). Catalysed by 2',3'-cyclic-nucleotide 2'-phosphodiesterase / 3'-nucleotidase: STER_0198.
- 2',3'-Cyclic CMP => 3'-CMP. 2',3'-Cyclic CMP + H2O <=> 3'-CMP (R03929, EC 3.1.4.16). Catalysed by 2',3'-cyclic-nucleotide 2'-phosphodiesterase / 3'-nucleotidase: STER_0198.
- 3'-CMP => Cytidine. 3'-CMP + H2O <=> Cytidine + Orthophosphate (R02370, EC 3.1.3.6). Catalysed by 2',3'-cyclic-nucleotide 2'-phosphodiesterase / 3'-nucleotidase: STER_0198.

This pathway is Pyrimidine metabolism - Streptococcus thermophilus LMD-9.
KEGG pathway ste00240
Class: Metabolism > Nucleotide metabolism

Modules complete in this genome:
- Pyrimidine ribonucleotide biosynthesis, UMP => UDP/UTP,CDP/CTP (M00052)
- Deoxyribonucleotide biosynthesis, ADP/GDP/CDP/UDP => dATP/dGTP/dCTP/dUTP (M00053)
- Pyrimidine deoxyribonucleotide biosynthesis, UDP => dTTP (M00938)
